NGO_556 (aimeepotter/Gc_GENRE_2022): Tyrosine, Tryptophan, and Phenylalanine Metabolism
Organism: an organism or community that the file does not name
19 reactions and 20 genes.
The model file names no subsystems; reactions are grouped by the subsystem or pathway that their identifiers have in BiGG, VMH, KEGG or MetaCyc, so a group may be only a fragment of its pathway.

- D-Erythrose-4-phosphate + H2O + Phosphoenolpyruvate → 2-Dehydro-3-deoxy-D-arabino-heptonate-7-phosphate + Phosphate in the cytosol. 3-deoxy-D-arabino-heptulosonate 7-phosphate synthetase (EC 2.5.1.54), encoded by NGO1695.
- 2-Dehydro-3-deoxy-D-arabino-heptonate-7-phosphate + 1e-07 Co2 + 1e-07 Nicotinamide-adenine-dinucleotide → 3-Dehydroquinate + Phosphate in the cytosol. 3-dehydroquinate synthase (EC 4.2.3.4), encoded by NGO0092.
- 3-Dehydroquinate → 3-Dehydroshikimate + H2O in the cytosol. 3-dehydroquinate dehydratase, irreversible (EC 4.2.1.10), encoded by NGO0740.
- 3-Dehydroshikimate + H + Nicotinamide-adenine-dinucleotide-phosphate--reduced ⇌ Nicotinamide-adenine-dinucleotide-phosphate + Shikimate in the cytosol. Shikimate dehydrogenase (EC 1.1.1.25, 1.1.1.282), encoded by NGO1602.
- ATP + Shikimate → ADP + H + Shikimate-5-phosphate in the cytosol. Shikimate kinase (EC 2.7.1.71), encoded by NGO0093.
- Phosphoenolpyruvate + Shikimate-5-phosphate ⇌ 5-O-1-Carboxyvinyl-3-phosphoshikimate + Phosphate in the cytosol. 3-phosphoshikimate 1-carboxyvinyltransferase (EC 2.5.1.19), encoded by NGO0900.
- 5-O-1-Carboxyvinyl-3-phosphoshikimate + 1e-07 Flavin-adenine-dinucleotide-oxidized → chorismate + Phosphate in the cytosol. Chorismate synthase (EC 4.2.3.5), encoded by NGO1331.
- chorismate + L-Glutamine → Anthranilate + L-Glutamate + H + Pyruvate in the cytosol. Anthranilate synthase (EC 4.1.3.27), encoded by NGO0872 and NGO1204.
- Anthranilate + 5-Phospho-alpha-D-ribose-1-diphosphate → Diphosphate + N-5-Phospho-D-ribosyl-anthranilate in the cytosol. Anthranilate phosphoribosyltransferase (EC 2.4.2.18), encoded by NGO1203.
- N-5-Phospho-D-ribosyl-anthranilate → 1-2-Carboxyphenylamino-1-deoxy-D-ribulose-5-phosphate in the cytosol. Phosphoribosylanthranilate isomerase (irreversible) (EC 5.3.1.24), encoded by NGO0261.
- 1-2-Carboxyphenylamino-1-deoxy-D-ribulose-5-phosphate + H → C--3-Indolyl-glycerol-3-phosphate + CO2 + H2O in the cytosol. Indole-3-glycerol-phosphate synthase (EC 4.1.1.48), encoded by NGO1721.
- C--3-Indolyl-glycerol-3-phosphate + L-Serine ⇌ Glyceraldehyde-3-phosphate + H2O + L-Tryptophan in the cytosol. Tryptophan synthase (indoleglycerol phosphate) (EC 4.2.1.20), encoded by NGO0248 and NGO0274.
- C--3-Indolyl-glycerol-3-phosphate ⇌ Glyceraldehyde-3-phosphate + Indole in the cytosol. Tryptophan synthase (indoleglycerol phosphate) (EC 4.1.2.8, 4.2.1.20), encoded by NGO0248.
- Indole + L-Serine → H2O + L-Tryptophan in the cytosol. Tryptophan synthase (indole) (EC 4.2.1.122, 4.2.1.20), encoded by NGO0274.
- 2-Oxoglutarate + L-Phenylalanine ⇌ L-Glutamate + Phenylpyruvate in the cytosol. Phenylalanine transaminase (EC 2.6.1.1, 2.6.1.5, 2.6.1.57), encoded by NGO1452 or NGO1329 or NGO1241.
- 2-Oxoglutarate + L-Tyrosine ⇌ 3-4-Hydroxyphenyl-pyruvate + L-Glutamate in the cytosol. Tyrosine transaminase (EC 2.6.1.1, 2.6.1.5, 2.6.1.57), encoded by NGO1452 or NGO1329 or NGO1241.
- chorismate → Prephenate in the cytosol. Chorismate mutase (EC 5.4.99.5), encoded by NGO1510 or NGO1343.
- Nicotinamide-adenine-dinucleotide + Prephenate → 3-4-Hydroxyphenyl-pyruvate + CO2 + Nicotinamide-adenine-dinucleotide--reduced in the cytosol. Prephenate dehydrogenase (EC 1.3.1.12), encoded by NGO1515.
- H + Prephenate → CO2 + H2O + Phenylpyruvate in the cytosol. Prephenate dehydratase (EC 4.2.1.51, 4.2.1.91), encoded by NGO1510.

Genes: NGO1203, NGO0872, NGO1204, NGO1510, NGO1343, NGO1331, NGO1695, NGO0092, NGO0740, NGO1721, NGO1452, NGO1329, NGO1241, NGO1515, NGO0261, NGO0900, NGO1602, NGO0093, NGO0248, NGO0274